Quorum sensing - Lacticaseibacillus paracasei subsp. paracasei 8700:2
KEGG pathway lpi02024
Organism: Lacticaseibacillus paracasei subsp. paracasei 8700:2 (Prokaryotes > Bacteria > Bacilli > Lacticaseibacillus)
The steps and any description are KEGG's general ones. This genome's genes are matched to them by orthology.
Class: Cellular Processes > Cellular community - prokaryotes

[Interactions and regulation (reference wiring, genes placed by orthology)]
- LBPG_02299 [agrA] induces expression of LBPG_02299 [agrA].
- Oxygen activates LBPG_02778 [ciaH].
- LBPG_02778 [ciaH] activates LBPG_02777 [ciaR] by phosphorylation.
- LBPG_02299 [agrA] induces expression of LBPG_02296 [blpA] and LBPG_02295 [blpB].
- LBPG_02832 [luxS] is linked to R-THMF (relation type not given).
- LBPG_01160 [lacD]/LBPG_02743 [lacD] inhibits LBPG_01598 [ropB]/LBPG_02612 [ropB].
- LBPG_02645 [nisK] activates LBPG_02644 [nisR] by phosphorylation.
- LBPG_02644 [nisR] induces expression of LBPG_02645 [nisK] and LBPG_02644 [nisR].

[Genes]
- LBPG_02832: S-ribosylhomocysteine lyase [K07173; EC 4.4.1.21]
- LBPG_02432: branched-chain amino acid ABC transporter [K01999]
- LBPG_02433: branched-chain amino acid ABC transporter [K01997]
- LBPG_02434: hypothetical protein [K01998]
- LBPG_02435: hypothetical protein [K01995]
- LBPG_02436: hypothetical protein [K01996]
- LBPG_02299: response regulator [K07707]
- LBPG_02778: sensor protein [K14982; EC 2.7.13.3]
- LBPG_02777: two-component system response regulator [K14983]
- LBPG_00609: oligopeptide ABC transporter [K15580]
- LBPG_01871: ABC transporter [K15580]
- LBPG_01989: oligopeptide ABC transporter [K15580]
- LBPG_02479: oligopeptide ABC transporter substrate-binding protein [K15580]
- LBPG_01736: oligopeptide ABC transporter [K15580]
- LBPG_01400: oligopeptide ABC transporter [K15580]
- LBPG_01870: oligopeptide ABC transporter [K15581]
- LBPG_01988: oligopeptide ABC transporter [K15581]
- LBPG_01869: oligopeptide ABC transporter [K15582]
- LBPG_01987: oligopeptide ABC transporter [K15582]
- LBPG_01867: ABC transporter ATP-binding protein [K15583]
- LBPG_01986: oligopeptide ABC transporter [K15583]
- LBPG_01866: oligopeptide ABC transporter ATP-binding protein OppF [K10823]
- LBPG_01985: ABC transporter [K10823]
- LBPG_02296: bacteriocin ABC transporter [K20344]
- LBPG_02295: SppE protein [K20345]
- LBPG_01743: xre family transcriptional regulator [K20373]
- LBPG_00883: ABC oligopeptide transporter [K02035]
- LBPG_00885: ABC-type dipeptide/oligopeptide/nickel transport system [K02033]
- LBPG_00884: ABC transporter [K02034]
- LBPG_00887: hypothetical protein [K02031]
- LBPG_00886: hypothetical protein [K02032]
- LBPG_01598: HTH-type transcriptional regulator rgg [K20375]
- LBPG_02612: xre family transcriptional regulator [K20375]
- LBPG_01160: tagatose 1,6-diphosphate aldolase 2 [K01635; EC 4.1.2.40]
- LBPG_02743: tagatose 1,6-diphosphate aldolase 2 [K01635; EC 4.1.2.40]
- LBPG_00955: membrane protein chaperone OxaA [K03217]
- LBPG_01533: membrane protein chaperone OxaA [K03217]
- LBPG_02210: preprotein translocase subunit SecE [K03073]
- LBPG_00145: preprotein translocase subunit SecG [K03075]
- LBPG_02393: preprotein translocase subunit SecY [K03076]
- LBPG_01253: preprotein translocase subunit YajC [K03210]
- LBPG_02838: preprotein translocase subunit YajC [K03210]
- LBPG_00100: preprotein translocase subunit SecA [K03070; EC 7.4.2.8]
- LBPG_00880: signal recognition particle-docking protein FtsY [K03110]
- LBPG_00877: signal recognition particle protein Ffh [K03106; EC 3.6.5.4]
- LBPG_02645: sensor protein [K20487; EC 2.7.13.3]
- LBPG_02644: DNA-binding response regulator [K20488]
